Transport [c, m] in Saccharomyces cerevisiae S288C
Subsystem of The Consensus Genome-Scale Metabolic Model of Yeast (hongzhonglu/digital_cell_course), a genome-scale metabolic model of Saccharomyces cerevisiae S288C. It holds 104 reactions and 22 genes.

reaction | equation | compartment | EC | gene rule | PMID
r_1100: 3-hexaprenyl-4,5-dihydroxybenzoate transport | 3-hexaprenyl-4,5-dihydroxybenzoic acid [cytoplasm] <-> 3-hexaprenyl-4,5-dihydroxybenzoic acid [mitochondrion] | several | - | - | 11583838
r_1110: ADP/ATP transporter | ADP [cytoplasm] + ATP [mitochondrion] <-> ADP [mitochondrion] + ATP [cytoplasm] | several | - | PET9 [YBL030C] or AAC3 [YBR085W] or AAC1 [YMR056C] | 22672422, 7003152, 14998997
r_1129: coenzyme A transport | CoA [cytoplasm] -> CoA [mitochondrion] | several | - | LEU5 [YHR002W] | 11158296
r_1137: D-lactate transport | (R)-lactate [cytoplasm] + H+ [cytoplasm] -> (R)-lactate [mitochondrion] + H+ [mitochondrion] | several | - | - | 14871487
r_1138: D-lactate/pyruvate antiport | (R)-lactate [cytoplasm] + pyruvate [mitochondrion] <-> (R)-lactate [mitochondrion] + pyruvate [cytoplasm] | several | - | - | 14871487
r_1175: GTP/GDP translocase | GDP [mitochondrion] + GTP [cytoplasm] + H+ [cytoplasm] -> GDP [cytoplasm] + GTP [mitochondrion] + H+ [mitochondrion] | several | - | GGC1 [YDL198C] | 14998997
r_1179: iron (II) transport | iron(2+) [cytoplasm] -> iron(2+) [mitochondrion] | several | - | MRS3 [YJL133W] or MRS4 [YKR052C] | 9660806
r_1182: isopentenyl diphosphate transport | isopentenyl diphosphate [cytoplasm] <-> isopentenyl diphosphate [mitochondrion] | several | - | - | 11583838
r_1194: L-glutamate transport | L-glutamate [cytoplasm] -> L-glutamate [mitochondrion] | several | - | AGC1 [YPR021C] | 14622413
r_1237: ornithine transport | H+ [cytoplasm] + ornithine [mitochondrion] -> H+ [mitochondrion] + ornithine [cytoplasm] | several | - | ORT1 [YOR130C] | 10428783
r_1242: pentaprenyl diphosphate transport | pentaprenyl diphosphate [cytoplasm] <-> pentaprenyl diphosphate [mitochondrion] | several | - | - | 11583838
r_1245: phosphate transport | H+ [cytoplasm] + phosphate [cytoplasm] -> H+ [mitochondrion] + phosphate [mitochondrion] | several | - | PIC2 [YER053C] or MIR1 [YJR077C] | -
r_1256: S-adenosyl-L-methionine transport | S-adenosyl-L-methionine [cytoplasm] <-> S-adenosyl-L-methionine [mitochondrion] | several | - | PET8 [YNL003C] | 14609944
r_1265: succinate-fumarate transport | fumarate [mitochondrion] + succinate [cytoplasm] -> fumarate [cytoplasm] + succinate [mitochondrion] | several | - | SFC1 [YJR095W] | 9395087
r_1567: 2-dehydro-3-deoxy-D-arabino-heptonate7-phohsphate transport | 7-phospho-2-dehydro-3-deoxy-D-arabino-heptonic acid [cytoplasm] <-> 7-phospho-2-dehydro-3-deoxy-D-arabino-heptonic acid [mitochondrion] | several | - | - | -
r_1568: 2-dehydropantoate transport | 2-dehydropantoate [cytoplasm] <-> 2-dehydropantoate [mitochondrion] | several | - | - | -
r_1574: 2-isopropylmalate transport | 2-isopropylmalate [cytoplasm] <-> 2-isopropylmalate [mitochondrion] | several | - | OAC1 [YKL120W] | -
r_1576: 2-methyl-1-butanol transport | 2-methylbutanol [cytoplasm] <-> 2-methylbutanol [mitochondrion] | several | - | - | -
r_1579: 2-methylbutanal transport | 2-methylbutanal [cytoplasm] <-> 2-methylbutanal [mitochondrion] | several | - | - | -
r_1583: 2-methylpropanal transport | isobutyraldehyde [cytoplasm] <-> isobutyraldehyde [mitochondrion] | several | - | - | -
r_1585: 2-oxobutanoate transporter | 2-oxobutanoate [cytoplasm] <-> 2-oxobutanoate [mitochondrion] | several | - | AQR1 [YNL065W] or JEN1 [YKL217W] | -
r_1591: 2-phenylethanol transport | 2-phenylethanol [mitochondrion] <-> 2-phenylethanol [cytoplasm] | several | - | - | -
r_1595: 3-carboxy-4-methyl-2-oxopentanoate transport | (2S)-2-isopropyl-3-oxosuccinate [cytoplasm] <-> (2S)-2-isopropyl-3-oxosuccinate [mitochondrion] | several | - | - | -
r_1596: 3-methyl-2-oxopentanoate transport | (S)-3-methyl-2-oxopentanoate [cytoplasm] <-> (S)-3-methyl-2-oxopentanoate [mitochondrion] | several | - | - | -
r_1600: 3-methylbutanal transport | 3-methylbutanal [cytoplasm] <-> 3-methylbutanal [mitochondrion] | several | - | - | -
r_1601: 3-octaprenyl-4-hydroxybenzoate transport | 3-hexaprenyl-4-hydroxybenzoic acid [cytoplasm] <-> 3-hexaprenyl-4-hydroxybenzoic acid [mitochondrion] | several | - | - | -
r_1606: 4-aminobenzoate transport | 4-aminobenzoate [cytoplasm] <-> 4-aminobenzoate [mitochondrion] | several | - | - | -
r_1607: 4-aminobutanal transport | 4-aminobutanal [cytoplasm] <-> 4-aminobutanal [mitochondrion] | several | - | - | -
r_1608: 4-aminobutyrate transport | gamma-aminobutyrate [cytoplasm] <-> gamma-aminobutyrate [mitochondrion] | several | - | - | -
r_1609: 4-hydroxy-2-oxoglutarate transport | 4-hydroxy-2-oxoglutarate [cytoplasm] <-> 4-hydroxy-2-oxoglutarate [mitochondrion] | several | - | - | -
r_1611: 4-hydroxybenzoate transport | 4-hydroxybenzoate [cytoplasm] <-> 4-hydroxybenzoate [mitochondrion] | several | - | - | -
r_1622: 5-aminolevulinate transport | 5-aminolevulinate [cytoplasm] <-> 5-aminolevulinate [mitochondrion] | several | - | - | -
r_1632: acetaldehyde transport | acetaldehyde [mitochondrion] <-> acetaldehyde [cytoplasm] | several | - | - | -
r_1640: adenine transport | adenine [cytoplasm] <-> adenine [mitochondrion] | several | - | - | -
r_1658: asparagine transport | L-asparagine [cytoplasm] -> L-asparagine [mitochondrion] | several | - | GNP1 [YDR508C] | -
r_1696: CO2 transport | CO2 [cytoplasm] <-> CO2 [mitochondrion] | several | - | - | -
r_1708: D-erythrose 4-phosphate transport | D-erythrose 4-phosphate [cytoplasm] <-> D-erythrose 4-phosphate [mitochondrion] | several | - | - | -
r_1738: dhnpt transport | 7,8-dihydroneopterin [cytoplasm] <-> 7,8-dihydroneopterin [mitochondrion] | several | - | - | -
r_1743: dihydrofolate transport | dihydrofolic acid [cytoplasm] <-> dihydrofolic acid [mitochondrion] | several | - | - | -
r_1745: dihydropteroate transport | 7,8-dihydropteroate [cytoplasm] <-> 7,8-dihydropteroate [mitochondrion] | several | - | - | -
r_1746: dihydroxyacetone phosphate transport | dihydroxyacetone phosphate [mitochondrion] <-> dihydroxyacetone phosphate [cytoplasm] | several | - | - | 22672422
r_1763: ethanol transport, mitochondrial | ethanol [cytoplasm] <-> ethanol [mitochondrion] | several | - | - | -
r_1766: farnesyl diphosphate transport | farnesyl diphosphate [cytoplasm] <-> farnesyl diphosphate [mitochondrion] | several | - | - | -
r_1794: formate transport | formate [mitochondrion] -> formate [cytoplasm] | several | - | - | -
r_1809: glycerol-3-phosphate shuttle | glycerol 3-phosphate [cytoplasm] <-> glycerol 3-phosphate [mitochondrion] | several | - | - | 22672422
r_1811: glycine transport | L-glycine [cytoplasm] <-> L-glycine [mitochondrion] | several | - | YMC1 [YPR058W] | -
r_1812: glycoaldehyde transport | glycolaldehyde [cytoplasm] <-> glycolaldehyde [mitochondrion] | several | - | - | -
r_1819: guanine transport | guanine [cytoplasm] <-> guanine [mitochondrion] | several | - | - | -
r_1822: guanosine transport | guanosine [cytoplasm] -> guanosine [mitochondrion] | several | - | - | -
r_1840: hydroxymethylglutaryl-CoA transport | 3-hydroxy-3-methylglutaryl-CoA [cytoplasm] <-> 3-hydroxy-3-methylglutaryl-CoA [mitochondrion] | several | - | - | -
r_1844: indole-3-acetaldehyde transport | indol-3-ylacetaldehyde [cytoplasm] <-> indol-3-ylacetaldehyde [mitochondrion] | several | - | - | -
r_1846: indole-3-acetate transport | indole-3-acetate [cytoplasm] <-> indole-3-acetate [mitochondrion] | several | - | - | -
r_1864: isoamyl alcohol transport | isoamylol [cytoplasm] <-> isoamylol [mitochondrion] | several | - | - | -
r_1869: isobutyl alcohol transport | isobutanol [cytoplasm] <-> isobutanol [mitochondrion] | several | - | - | -
r_1874: L-alanine transport | L-alanine [mitochondrion] -> L-alanine [cytoplasm] | several | - | - | -
r_1884: L-erythro-4-hydroxyglutamate transport | erythro-4-hydroxy-L-glutamic acid [cytoplasm] <-> erythro-4-hydroxy-L-glutamic acid [mitochondrion] | several | - | - | -
r_1898: L-isoleucine transport | L-isoleucine [mitochondrion] -> L-isoleucine [cytoplasm] | several | - | - | -
r_1905: L-proline transport | L-proline [cytoplasm] <-> L-proline [mitochondrion] | several | - | - | -
r_1935: methionine transport | L-methionine [mitochondrion] -> L-methionine [cytoplasm] | several | - | GNP1 [YDR508C] | -
r_1965: NH3 transport | ammonium [cytoplasm] <-> ammonium [mitochondrion] | several | - | - | -
r_1978: O2 transport | oxygen [cytoplasm] <-> oxygen [mitochondrion] | several | - | - | -
r_1996: panthetheine 4'-phosphate transport | pantetheine 4'-phosphate [cytoplasm] <-> pantetheine 4'-phosphate [mitochondrion] | several | - | - | -
r_2003: phenylacetaldehyde transport | phenylacetaldehyde [cytoplasm] <-> phenylacetaldehyde [mitochondrion] | several | - | - | -
r_2004: phenylalanine transport | L-phenylalanine [cytoplasm] -> L-phenylalanine [mitochondrion] | several | - | - | -
r_2022: protoporphyrinogen IX transport | protoporphyrinogen [cytoplasm] <-> protoporphyrinogen [mitochondrion] | several | - | - | -
r_2023: PRPP transport | PRPP [cytoplasm] <-> PRPP [mitochondrion] | several | - | - | -
r_2032: pyrophosphate transport | diphosphate [cytoplasm] <-> diphosphate [mitochondrion] | several | - | - | -
r_2036: quinolinate transport | quinolinate [cytoplasm] <-> quinolinate [mitochondrion] | several | - | - | -
r_2039: riboflavin transport | riboflavin [cytoplasm] -> riboflavin [mitochondrion] | several | - | - | -
r_2042: S-adenosyl-L-homocysteine transport | S-adenosyl-L-homocysteine [cytoplasm] <-> S-adenosyl-L-homocysteine [mitochondrion] | several | - | - | -
r_2045: serine transport | L-serine [cytoplasm] <-> L-serine [mitochondrion] | several | - | GNP1 [YDR508C] | -
r_2072: threonine transport | L-threonine [cytoplasm] -> L-threonine [mitochondrion] | several | - | GNP1 [YDR508C] | -
r_2082: tryptophan transport | L-tryptophan [cytoplasm] -> L-tryptophan [mitochondrion] | several | - | - | -
r_2085: tryptophol transport | tryptophol [cytoplasm] <-> tryptophol [mitochondrion] | several | - | - | -
r_2086: tyrosine transport | L-tyrosine [cytoplasm] -> L-tyrosine [mitochondrion] | several | - | - | -
r_2093: valine transport | L-valine [cytoplasm] <-> L-valine [mitochondrion] | several | - | - | -
r_2096: water diffusion | H2O [cytoplasm] <-> H2O [mitochondrion] | several | - | - | -
r_2129: proton leak | H+ [cytoplasm] -> H+ [mitochondrion] | several | - | - | 22672422
r_4040: heme a transport | heme a [mitochondrion] <-> heme a [cytoplasm] | several | - | - | -
r_4476: N-acetyl-L-glutamate transport | N-acetyl-L-glutamate [cytoplasm] <-> N-acetyl-L-glutamate [mitochondrion] | several | - | - | -
r_4605: nicotinate transport | H+ [cytoplasm] + nicotinate [cytoplasm] <-> H+ [mitochondrion] + nicotinate [mitochondrion] | several | - | - | -
r_4608: propionyl-CoA transport | ATP [cytoplasm] + H2O [cytoplasm] + propionyl-CoA [cytoplasm] -> ADP [mitochondrion] + H+ [mitochondrion] + phosphate [mitochondrion] + propionyl-CoA [mitochondrion] | several | - | - | -
r_4613: oleate transport | oleate [cytoplasm] <-> oleate [mitochondrion] | several | - | - | -
r_4615: L-glutamine transport | L-glutamine [cytoplasm] <-> L-glutamine [mitochondrion] | several | - | - | -
r_4621: O-acetyl-L-serine transport | O-acetyl-L-serine [cytoplasm] <-> O-acetyl-L-serine [mitochondrion] | several | - | - | -
r_4622: hydrogen sulfide transport | hydrogen sulfide [cytoplasm] <-> hydrogen sulfide [mitochondrion] | several | - | - | -
r_4623: L-cysteinylglycine transport | H+ [cytoplasm] + L-cysteinylglycine [cytoplasm] <-> H+ [mitochondrion] + L-cysteinylglycine [mitochondrion] | several | - | - | -
r_4625: thiosulfate transport | thiosulfate [cytoplasm] <-> thiosulfate [mitochondrion] | several | - | - | -
r_4626: sulphite transport | sulphite [cytoplasm] <-> sulphite [mitochondrion] | several | - | - | -
r_4634: ethyl hexanoate transport, mitochondrial | ethyl hexanoate [mitochondrion] <-> ethyl hexanoate [cytoplasm] | several | - | - | -
r_4635: ethyl octanoate transport, mitochondrial | ethyl octanoate [mitochondrion] <-> ethyl octanoate [cytoplasm] | several | - | - | -
r_4636: ethyl butanoate transport, mitochondrial | ethyl butanoate [mitochondrion] <-> ethyl butanoate [cytoplasm] | several | - | - | -
r_4637: hexyl acetate transport, mitochondrial | hexyl acetate [mitochondrion] -> hexyl acetate [cytoplasm] | several | - | - | -
r_4638: ethyl decanoate transport, mitochondrial | ethyl decanoate [mitochondrion] -> ethyl decanoate [cytoplasm] | several | - | - | -
r_4650: ethyl acetate transport, mitochondrial | ethyl acetate [mitochondrion] -> ethyl acetate [cytoplasm] | several | - | - | -
r_4655: 1-propyl alcohol transport, mitochondrial | propanol [mitochondrion] <-> propanol [cytoplasm] | several | - | - | -
r_4664: methionol transport, mitochondrial | methionol [mitochondrion] <-> methionol [cytoplasm] | several | - | - | -
r_4673: tyrosol transport, mitochondrial | tyrosol [mitochondrion] <-> tyrosol [cytoplasm] | several | - | - | -
r_4697: ethyl propionate transport, mitochondrial | ethyl propionate [mitochondrion] <-> ethyl propionate [cytoplasm] | several | - | - | -
r_4745: polyphosphate transport, c-m | H+ [cytoplasm] + polyphosphate [cytoplasm] <-> H+ [mitochondrion] + polyphosphate [mitochondrion] | several | - | - | -
r_1099: 2-oxoadipate and 2-oxoglutarate transport | 2-oxoadipic acid [mitochondrion] + 2-oxoglutarate [cytoplasm] <-> 2-oxoadipic acid [cytoplasm] + 2-oxoglutarate [mitochondrion] | several | - | ODC2 [YOR222W] or ODC1 [YPL134C] | 16844075, 11013234
r_1112: AKG transporter, mitochonrial | 2-oxoglutarate [cytoplasm] + citrate [mitochondrion] <-> 2-oxoglutarate [mitochondrion] + citrate [cytoplasm] | several | - | YHM2 [YMR241W] | 20371607
r_2132: oxoglutarate/malate exchange | (S)-malate [cytoplasm] + 2-oxoglutarate [mitochondrion] -> (S)-malate [mitochondrion] + 2-oxoglutarate [cytoplasm] | several | - | ODC2 [YOR222W] or ODC1 [YPL134C] | 16844075
r_1127: citrate transport | citrate [cytoplasm] + phosphoenolpyruvate [mitochondrion] <-> citrate [mitochondrion] + phosphoenolpyruvate [cytoplasm] | several | - | CTP1 [YBR291C] | -

Genes: ODC2, ODC1, PET9, AAC3, AAC1, YHM2, CTP1, LEU5, GGC1, MRS3, MRS4, AGC1, ORT1, PIC2, MIR1, PET8, SFC1, OAC1, AQR1, JEN1, GNP1, YMC1